Selenoamino acid metabolism in Enterococcus faecalis ERV62
Subsystem of AGORA2 Enterococcus faecalis ERV62, a genome-scale metabolic model of Enterococcus faecalis ERV62, version 2.01. It holds 5 reactions and 7 genes.

1. Cystathionine Gamma-Lyase (HMR_7137), EC 4.4.1.1
   H2O + selenomethionine <-> 2-Oxobutanoate + Methaneselenol + Ammonium  (cytosol)
   Genes: 1134792.3.1136.peg

2. Se-Adenosylselenohomocysteine Hydrolase (SEAHCYSHYD), EC 3.3.1.1
   H2O + Se-Adenosylselenohomocysteine -> Adenosine + Selenohomocysteine  (cytosol)
   Genes: WP_002383189.1 or HMPREF1335_RS15645

3. Selanocystathionine Beta-Synthase (SELCYSTS), EC 4.2.1.22
   Selenohomocysteine + L-serine -> H2O + Selenocystathionine  (cytosol)
   Genes: HMPREF1335_RS09525

4. Selenophosphate Synthase (SELNPS), EC 2.7.9.3
   ATP + H2O + Selenide -> AMP + phosphate + Selenophosphate  (cytosol)
   Genes: HMPREF1335_RS13755

5. selenocysteine synthase (SELCYSS), EC 2.9.1.1
   Selenophosphate + L-Seryl-tRNA(Sec) -> H+ + phosphate + L-Selenocysteinyl-tRNA(Sec)  (cytosol)
   Genes: HMPREF1335_RS13995 or WP_002382646.1

Genes: 1134792.3.1136.peg, WP_002383189.1, HMPREF1335_RS15645, HMPREF1335_RS13995, WP_002382646.1, HMPREF1335_RS09525, HMPREF1335_RS13755